2026093.4 (emmamglass/bacterialvaginosis_interactions): Taurine and hypotaurine metabolism
Organism: Bifidobacteriaceae bacterium NR016
3 reactions and 2 genes.
The model file names no subsystems; reactions are grouped by the subsystem or pathway that their identifiers have in BiGG, VMH, KEGG or MetaCyc, so a group may be only a fragment of its pathway.
Identifiers like gva:HMPREF0424_0624 are KEGG genes, often of other species, which seem to stand in for this genome's matching genes.

1. Acetyl-Coa:Phosphate Acetyltransferase (rxn34298_c), EC 2.3.1.8
   Acetyl-CoA + Phosphate ⇌ Acetylphosphate + CoA  (cytosol)
   Genes: gva:HMPREF0424_0624

2. Acetate Kinase (Ec:2.7.2.1) (rxn34299_c), EC 2.7.2.15
   ATP + Acetate ⇌ ADP + Acetylphosphate  (cytosol)
   Genes: gva:HMPREF0424_0623

3. Cysteamine:oxygen oxidoreductase (rxn01785_c), EC 1.13.11.19
   Cysteamine + O2 ⇌ H+ + Hypotaurine  (cytosol)